AGORA2 Clostridium hathewayi DSM 13479: Galactose metabolism
Organism: Clostridium hathewayi DSM 13479
8 reactions and 22 genes.

reaction | equation | compartment | EC | gene rule | PMID
2-dehydro-3-deoxygalactonokinase | 2-Dehydro-3-deoxy-D-galactonate + ATP -> 2-Dehydro-3-deoxy-D-galactonate 6-phosphate + ADP + H+ | cytosol | 2.7.1.58 | g.26553.CDS.2525 | -
galactose-6-phosphate isomerase | 6-Phospho-D-galactose <-> D-Tagatose 6-phosphate | cytosol | 5.3.1.26 | g.26553.CDS.3372 | -
b-galactosidase | H2O + Lactose -> D-Galactose + D-glucose | cytosol | 3.2.1.23 | (g.26553.CDS.5498 or g.26553.CDS.1674 or g.26553.CDS.4150 or g.26553.CDS.5353 or g.26553.CDS.2537 or g.26553.CDS.3711 or g.26553.CDS.1413 or g.26553.CDS.1410 or g.26553.CDS.6289 or g.26553.CDS.876 or g.26553.CDS.3046) or (g.26553.CDS.3046 or g.26553.CDS.876 or g.26553.CDS.1410 or g.26553.CDS.6289 or g.26553.CDS.3711 or g.26553.CDS.1413 or g.26553.CDS.2537 or g.26553.CDS.5353 or g.26553.CDS.1674 or g.26553.CDS.4150 or g.26553.CDS.5498) | -
Galactokinase | ATP + D-Galactose -> ADP + D-galactopyranose 1-phosphate + H+ | cytosol | 2.7.1.6 | g.26553.CDS.1584 | -
Galactose-1-Phosphate Uridylyltransferase | D-galactopyranose 1-phosphate + H+ + UTP <-> Diphosphate + UDP-D-galactose(2-) | cytosol | 2.7.7.10, 2.7.7.64 | g.26553.CDS.4307 | -
UDPglucose 4-Epimerase | UDPglucose <-> UDP-D-galactose(2-) | cytosol | 5.1.3.2 | g.26553.CDS.1167 or g.26553.CDS.2891 or g.26553.CDS.3886 or g.26553.CDS.5213 or g.26553.CDS.5573 or g.26553.CDS.3063 or g.26553.CDS.5346 | -
UDPglucose-Hexose-1-Phosphate Uridylyltransferase | D-galactopyranose 1-phosphate + UDPglucose <-> D-Glucose 1-phosphate + UDP-D-galactose(2-) | cytosol | 2.7.7.12 | - | -
UTP-glucose-1-phosphate uridylyltransferase (irreversible) | D-Glucose 1-phosphate + H+ + UTP -> Diphosphate + UDPglucose | cytosol | 2.7.7.64, 2.7.7.9 | - | -